Purine metabolism in Clostridium saccharoperbutylacetonicum N1-4(HMT)
Subsystem of Path2Models BMID000000142077, a genome-scale metabolic model of Clostridium saccharoperbutylacetonicum N1-4(HMT). It holds 73 reactions and 59 genes.
The model assigns no subsystems; reactions are grouped by the KEGG pathway of their KEGG reaction, so a group may be only a fragment of its pathway. Arrows are two-way because the pipeline did not curate directions.

1. ATP:pyruvate 2-O-phosphotransferase, EC 2.7.1.40
   pyruvate + ATP <=> H(+) + ADP + phosphoenolpyruvate  (intracellular)
   Genes: Cspa_c43970 or Cspa_c52440 or Cspa_c55050 or Cspa_c44880 or Cspa_c20950

2. GTP:pyruvate 2-O-phosphotransferase, EC 2.7.1.40
   H(+) + pyruvate + GTP <=> H(+) + GDP(2-) + phosphoenolpyruvate  (intracellular)
   Genes: Cspa_c43970 or Cspa_c52440 or Cspa_c55050 or Cspa_c44880

3. 2'-Deoxyguanosine 5'-diphosphate:oxidized-thioredoxin 2'-oxidoreductase, EC 1.17.4.1
   thioredoxin + GDP(2-) <=> thioredoxin disulfide + H2O + dGDP  (intracellular)
   Genes: Cspa_c02310 or Cspa_c02320

4. ATP:dGMP phosphotransferase, EC 2.7.4.12, 2.7.4.8
   dGDP + ADP <=> ATP + dGMP(2-)  (intracellular)
   Genes: Cspa_c12780

5. 2'-Deoxyguanosine 5'-triphosphate diphosphohydrolase, EC 3.5.4.25, 3.6.1.-, 3.6.1.19, 3.6.1.23, 3.6.1.55, 3.6.1.56
   H2O + dGTP(3-) <=> H(+) + diphosphate(3-) + dGMP(2-)  (intracellular)
   Genes: Cspa_c04680

6. 5-phosphoribosylamine:diphosphate phospho-alpha-D-ribosyltransferase (glutamate-amidating), EC 2.4.2.14
   H2O + L-glutamine zwitterion + 5-phosphoribosyl diphosphate <=> diphosphate(3-) + 5-phosphonato-D-ribosylaminium(1-) + L-glutamate  (intracellular)
   Genes: Cspa_c11490

7. Xanthosine-5'-phosphate:L-glutamine amido-ligase (AMP-forming), EC 6.3.4.1, 6.3.5.2
   H2O + 5'-xanthylate(2-) + ATP + L-glutamine zwitterion <=> 2 H(+) + diphosphate(3-) + GMP(3-) + AMP + L-glutamate  (intracellular)
   Genes: Cspa_c04460

8. 5'-Phosphoribosylformylglycinamide:L-glutamine amido-ligase (ADP-forming), EC 6.3.5.3
   H2O + ATP + L-glutamine zwitterion + N(2)-formyl-N(1)-(5-phospho-D-ribosyl)glycinamide(2-) <=> H(+) + 2-(Formamido)-N1-(5-prime-phosphoribosyl)acetamidine + ADP + L-glutamate + phosphate  (intracellular)
   Genes: Cspa_c11460

9. 2-(Formamido)-N1-(5-phosphoribosyl)acetamidine cyclo-ligase (ADP-forming), EC 6.3.3.1
   H(+) + ATP + 2-(Formamido)-N1-(5-prime-phosphoribosyl)acetamidine <=> H(+) + 5-amino-1-(5-phosphonato-D-ribosyl)imidazol-3-ium + ADP + phosphate  (intracellular)
   Genes: Cspa_c11500

10. Xanthosine-5'-phosphate:ammonia ligase (AMP-forming), EC 6.3.4.1, 6.3.5.2
   2 H(+) + diphosphate(3-) + GMP(3-) + AMP <=> NH4(+) + 5'-xanthylate(2-) + ATP  (intracellular)
   Genes: Cspa_c04460

11. Deoxyadenosine aminohydrolase, EC 3.5.4.17, 3.5.4.4
   H(+) + H2O + 2'-deoxyadenosine <=> NH4(+) + 2'-deoxyinosine  (intracellular)
   Genes: Cspa_c29600

12. Deoxyinosine:orthophosphate ribosyltransferase, EC 2.4.2.1, 2.4.2.4
   hypoxanthine + 2-deoxy-alpha-D-ribose 1-phosphate(2-) <=> phosphate + 2'-deoxyinosine  (intracellular)
   Genes: Cspa_c16280 or Cspa_c16510 or Cspa_c46790

13. Adenosine aminohydrolase, EC 3.5.4.4
   H(+) + H2O + adenosine <=> NH4(+) + inosine  (intracellular)
   Genes: Cspa_c29600

14. inosine:phosphate alpha-D-ribosyltransferase, EC 2.4.2.1, 2.4.2.15, 2.4.2.44
   hypoxanthine + alpha-D-ribose 1-phosphate(2-) <=> inosine + phosphate  (intracellular)
   Genes: Cspa_c16280 or Cspa_c16510 or Cspa_c46790

15. Adenine aminohydrolase, EC 3.5.4.2
   H(+) + adenine + H2O <=> NH4(+) + hypoxanthine  (intracellular)
   Genes: Cspa_c14780

16. IMP:diphosphate phospho-D-ribosyltransferase, EC 2.4.2.8
   hypoxanthine + 5-phosphoribosyl diphosphate <=> diphosphate(3-) + IMP(2-)  (intracellular)
   Genes: Cspa_c01280 or Cspa_c44750

17. IMP:L-aspartate ligase (GDP-forming), EC 6.3.4.4
   H(+) + IMP(2-) + L-aspartate(1-) + GTP <=> 2 H(+) + GDP(2-) + N(6)-(1,2-dicarboxylatoethyl)-AMP(4-) + phosphate  (intracellular)
   Genes: Cspa_c58120

18. N6-(1,2-dicarboxyethyl)AMP AMP-lyase (fumarate-forming), EC 4.3.2.2
   AMP + fumarate(2-) <=> N(6)-(1,2-dicarboxylatoethyl)-AMP(4-)  (intracellular)
   Genes: Cspa_c13580

19. ATP:GMP phosphotransferase, EC 2.7.4.8
   H(+) + GMP(3-) + ATP <=> GDP(2-) + ADP  (intracellular)
   Genes: Cspa_c12780

20. polyribonucleotide:phosphate guanylyltransferase, EC 2.7.7.8
   A 3'-phosphopolynucleotide + phosphate <=> GDP(2-) + A 3'-phosphopolynucleotide  (intracellular)
   Genes: Cspa_c13460

21. polyribonucleotide:phosphate adenylyltransferase, EC 2.7.7.8
   A 3'-phosphopolynucleotide + phosphate <=> A 3'-phosphopolynucleotide + ADP  (intracellular)
   Genes: Cspa_c13460

22. ATP:polynucleotide adenylyltransferase, EC 2.7.7.19, 2.7.7.48, 2.7.7.6
   ATP + A 3'-phosphopolynucleotide <=> diphosphate(3-) + A 3'-phosphopolynucleotide  (intracellular)
   Genes: Cspa_c01810 or Cspa_c01820 or Cspa_c02170 or Cspa_c12790

23. GTP:RNA guanylyltransferase (DNA-directed), EC 2.7.7.48, 2.7.7.6
   A 3'-phosphopolynucleotide + GTP <=> diphosphate(3-) + A 3'-phosphopolynucleotide  (intracellular)
   Genes: Cspa_c01810 or Cspa_c01820 or Cspa_c02170 or Cspa_c12790

24. ATP diphosphate-lyase (cyclizing; 3',5'-cyclic-AMP-forming), EC 4.6.1.1
   ATP <=> diphosphate(3-) + 3',5'-cyclic AMP(1-)  (intracellular)
   Genes: Cspa_c52630

25. Deoxyadenosine 5'-triphosphate:DNA deoxynucleotidyltransferase (DNA-directed), EC 2.7.7.7
   diphosphate(3-) + DNA <=> dATP + DNA  (intracellular)
   Genes: Cspa_c00020 or Cspa_c01530 or Cspa_c08810 or Cspa_c09030 or Cspa_c30050 or Cspa_c55070 or Cspa_c56230

26. 2'-Deoxyadenosine 5'-triphosphate:oxydized-thioredoxin 2'-oxidoreductase, EC 1.17.4.2
   thioredoxin + ATP <=> thioredoxin disulfide + H2O + dATP  (intracellular)
   Genes: Cspa_c00790

27. ATP:dADP phosphotransferase, EC 2.7.4.6
   ATP + dADP <=> dATP + ADP  (intracellular)
   Genes: Cspa_c44880 or Cspa_c43970 or Cspa_c52440 or Cspa_c55050

28. dATP:pyruvate 2-O-phosphotransferase, EC 2.7.1.40
   pyruvate + dATP <=> H(+) + dADP + phosphoenolpyruvate  (intracellular)
   Genes: Cspa_c43970 or Cspa_c52440 or Cspa_c55050 or Cspa_c44880

29. 2'-Deoxyadenosine 5'-diphosphate:oxidized-thioredoxin 2'-oxidoreductase, EC 1.17.4.1
   thioredoxin + ADP <=> thioredoxin disulfide + H2O + dADP  (intracellular)
   Genes: Cspa_c02310 or Cspa_c02320

30. ATP:dAMP phosphotransferase, EC 2.7.4.11, 2.7.4.3
   dADP + ADP <=> ATP + dAMP  (intracellular)
   Genes: Cspa_c02090

31. 2'-Deoxyguanosine 5'-triphosphate:oxydized-thioredoxin 2'-oxidoreductase, EC 1.17.4.2
   thioredoxin + GTP <=> thioredoxin disulfide + H2O + dGTP(3-)  (intracellular)
   Genes: Cspa_c00790

32. ATP:dGDP phosphotransferase, EC 2.7.4.6
   H(+) + ATP + dGDP <=> dGTP(3-) + ADP  (intracellular)
   Genes: Cspa_c44880 or Cspa_c43970 or Cspa_c52440 or Cspa_c55050

33. Deoxyguanosine 5'-triphosphate:DNA deoxynucleotidyltransferase (DNA-directed), EC 2.7.7.7
   diphosphate(3-) + DNA <=> dGTP(3-) + DNA  (intracellular)
   Genes: Cspa_c00020 or Cspa_c01530 or Cspa_c08810 or Cspa_c09030 or Cspa_c30050 or Cspa_c55070 or Cspa_c56230

34. dGTP triphosphohydrolase, EC 3.1.5.1
   H2O + dGTP(3-) <=> H(+) + triphosphate(4-) + 2'-deoxyguanosine  (intracellular)
   Genes: Cspa_c09580

35. Deoxyguanosine:orthophosphate ribosyltransferase, EC 2.4.2.1, 2.4.2.4
   guanine + 2-deoxy-alpha-D-ribose 1-phosphate(2-) <=> 2'-deoxyguanosine + phosphate  (intracellular)
   Genes: Cspa_c16280 or Cspa_c16510 or Cspa_c46790

36. dGTP:pyruvate 2-O-phosphotransferase, EC 2.7.1.40
   pyruvate + dGTP(3-) <=> H(+) + dGDP + phosphoenolpyruvate  (intracellular)
   Genes: Cspa_c43970 or Cspa_c52440 or Cspa_c55050 or Cspa_c44880

37. AMP:diphosphate phospho-D-ribosyltransferase, EC 2.4.2.7, 2.4.2.8
   adenine + 5-phosphoribosyl diphosphate <=> diphosphate(3-) + AMP  (intracellular)
   Genes: Cspa_c25650

38. XMP:pyrophosphate phosphoribosyltransferase, EC 2.4.2.22, 2.4.2.8
   9H-xanthine + 5-phosphoribosyl diphosphate <=> diphosphate(3-) + 5'-xanthylate(2-)  (intracellular)
   Genes: Cspa_c01280 or Cspa_c44750 or Cspa_c30320

39. GMP:diphosphate 5-phospho-alpha-D-ribosyltransferase, EC 2.4.2.22, 2.4.2.7, 2.4.2.8
   guanine + 5-phosphoribosyl diphosphate <=> diphosphate(3-) + GMP(3-)  (intracellular)
   Genes: Cspa_c01280 or Cspa_c44750 or Cspa_c30320 or Cspa_c25650

40. GTP diphosphohydrolase (diphosphate-forming), EC 3.5.4.25, 3.6.1.19, 3.6.1.55, 3.6.1.8, 3.6.1.9
   H2O + GTP <=> H(+) + diphosphate(3-) + GMP(3-)  (intracellular)
   Genes: Cspa_c04680

41. ATP:sulfate adenylyltransferase, EC 2.7.7.4
   H(+) + ATP + sulfate <=> diphosphate(3-) + adenosine 5'-phosphosulfate  (intracellular)
   Genes: Cspa_c29760

42. Inosine 5'-triphosphate pyrophosphohydrolase, EC 3.6.1.-, 3.6.1.19, 3.6.1.8
   H2O + ITP(3-) <=> H(+) + diphosphate(3-) + IMP(2-)  (intracellular)
   Genes: Cspa_c04680

43. IMP:NAD+ oxidoreductase, EC 1.1.1.205
   H(+) + NADH(2-) + 5'-xanthylate(2-) <=> IMP(2-) + H2O + NAD(+)  (intracellular)
   Genes: Cspa_c04450

44. IMP 1,2-hydrolase (decyclizing), EC 2.1.2.3, 3.5.4.10
   IMP(2-) + H2O <=> 5-formamido-1-(5-phospho-D-ribosyl)imidazole-4-carboxamide(2-)  (intracellular)
   Genes: Cspa_c11520

45. 10-Formyltetrahydrofolate:5'-phosphoribosyl-5-amino-4-imidazolecarboxamide formyltransferase, EC 2.1.2.3
   10-formyltetrahydrofolate(2-) + 5-amino-1-(5-phospho-D-ribosyl)imidazole-4-carboxamide(2-) <=> 5-formamido-1-(5-phospho-D-ribosyl)imidazole-4-carboxamide(2-) + (6S)-5,6,7,8-tetrahydrofolate  (intracellular)
   Genes: Cspa_c11520 or Cspa_c01300 or Cspa_c11510

46. 5-formaminoimidazole-4-carboxamide-1-beta-D-ribofuranosyl 5'-monophosphate synthetase, EC 6.3.4.-
   ATP + 5-amino-1-(5-phospho-D-ribosyl)imidazole-4-carboxamide(2-) + formate <=> 5-formamido-1-(5-phospho-D-ribosyl)imidazole-4-carboxamide(2-) + ADP + phosphate  (intracellular)
   Genes: Cspa_c11520

47. 10-Formyltetrahydrofolate:5'-phosphoribosylglycinamide formyltransferase, EC 2.1.2.2
   H(+) + N(2)-formyl-N(1)-(5-phospho-D-ribosyl)glycinamide(2-) + (6S)-5,6,7,8-tetrahydrofolate <=> 10-formyltetrahydrofolate(2-) + N(1)-(5-phospho-D-ribosyl)glycinamide(1-)  (intracellular)
   Genes: Cspa_c11510 or Cspa_c01300 or Cspa_c11520

48. 5-Phospho-D-ribosylamine:glycine ligase (ADP-forming), EC 6.3.4.13
   H(+) + N(1)-(5-phospho-D-ribosyl)glycinamide(1-) + ADP + phosphate <=> glycine + ATP + 5-phosphonato-D-ribosylaminium(1-)  (intracellular)
   Genes: Cspa_c11530

49. 5'-Inosinate phosphoribohydrolase, EC 3.2.2.12
   hypoxanthine + D-ribose 5-phosphate <=> IMP(2-) + H2O  (intracellular)
   Genes: Cspa_c01280 or Cspa_c44750

50. XTP pyrophosphohydrolase, EC 3.6.1.-, 3.6.1.19
   H(+) + diphosphate(3-) + 5'-xanthylate(2-) <=> XTP(3-) + H2O  (intracellular)
   Genes: Cspa_c04680

51. 2'-Deoxyinosine-5'-triphosphate pyrophosphohydrolase, EC 3.6.1.-, 3.6.1.19
   dITP + H2O <=> H(+) + diphosphate(3-) + dIMP  (intracellular)
   Genes: Cspa_c04680

52. GTP diphosphate-lyase (cyclizing; 3',5'-cyclic-GMP-forming), EC 4.6.1.1, 4.6.1.2
   diphosphate(3-) + 3',5'-cyclic GMP(1-) <=> GTP  (intracellular)
   Genes: Cspa_c52630

53. 1-(5'-Phosphoribosyl)-5-amino-4-imidazolecarboxamide:pyrophosphate phosphoribosyltransferase, EC 2.4.2.7
   5-phosphoribosyl diphosphate + 5-amino-4-imidazolecarboxyamide <=> diphosphate(3-) + 5-amino-1-(5-phospho-D-ribosyl)imidazole-4-carboxamide(2-)  (intracellular)
   Genes: Cspa_c25650

54. 1-(5'-Phosphoribosyl)-5-amino-4-(N-succinocarboxamide)-imidazole AMP-lyase, EC 4.3.2.2
   (2S)-2-[5-amino-1-(5-O-phosphonato-beta-D-ribosyl)imidazole-4-carboxamido]succinate <=> 5-amino-1-(5-phospho-D-ribosyl)imidazole-4-carboxamide(2-) + fumarate(2-)  (intracellular)
   Genes: Cspa_c13580

55. ATP:GDP phosphotransferase, EC 2.7.4.6, 2.7.4.8
   H(+) + GTP + ADP <=> ATP + GDP(2-)  (intracellular)
   Genes: Cspa_c44880 or Cspa_c43970 or Cspa_c52440 or Cspa_c55050

56. ATP:D-ribose-5-phosphate diphosphotransferase, EC 2.7.6.1
   H(+) + AMP + 5-phosphoribosyl diphosphate <=> ATP + D-ribose 5-phosphate  (intracellular)
   Genes: Cspa_c01050 or Cspa_c24710 or Cspa_c31750

57. D-Ribose 1,5-phosphomutase, EC 5.4.2.2, 5.4.2.7
   alpha-D-ribose 1-phosphate(2-) <=> D-ribose 5-phosphate  (intracellular)
   Genes: Cspa_c46810 or Cspa_c10680

58. ADP-ribose ribophosphohydrolase, EC 3.6.1.-, 3.6.1.13, 3.6.1.21, 3.6.1.53
   H2O + ADP-D-ribose <=> 2 H(+) + AMP + D-ribose 5-phosphate  (intracellular)
   Genes: Cspa_c32960

59. 1-(5-Phosphoribosyl)-5-amino-4-carboxyimidazole:L-aspartate ligase (ADP-forming), EC 6.3.2.6
   H(+) + (2S)-2-[5-amino-1-(5-O-phosphonato-beta-D-ribosyl)imidazole-4-carboxamido]succinate + ADP + phosphate <=> ATP + L-aspartate(1-) + 5-amino-1-(5-phosphonato-D-ribosyl)imidazole-4-carboxylate  (intracellular)
   Genes: Cspa_c11480

60. 5-carboxyamino-1-(5-phospho-D-ribosyl)imidazole carboxymutase, EC 5.4.99.18
   5-amino-1-(5-phosphonato-D-ribosyl)imidazole-4-carboxylate <=> 5-carboxylatoamino-1-(5-O-phosphonato-D-ribosyl)imidazole(3-)  (intracellular)
   Genes: Cspa_c11470

61. ATP:ADP phosphatransferase, EC 2.4.2.12, 2.7.4.6, 3.6.4.10
   ATP + ADP <=> ATP + ADP  (intracellular)
   Genes: Cspa_c44880 or Cspa_c43970 or Cspa_c52440 or Cspa_c55050

62. ATP:AMP phosphotransferase, EC 2.7.4.3
   AMP + ATP <=> 2 ADP  (intracellular)
   Genes: Cspa_c02090

63. ATP:IDP phosphotransferase, EC 2.7.4.6
   H(+) + ATP + IDP <=> ITP(3-) + ADP  (intracellular)
   Genes: Cspa_c44880

64. Adenosine:phosphate alpha-D-ribosyltransferase, EC 2.4.2.1, 2.4.2.28
   adenosine + phosphate <=> adenine + alpha-D-ribose 1-phosphate(2-)  (intracellular)
   Genes: Cspa_c16280 or Cspa_c16510 or Cspa_c46790

65. Deoxyadenosine:orthophosphate ribosyltransferase, EC 2.4.2.1, 2.4.2.4
   adenine + 2-deoxy-alpha-D-ribose 1-phosphate(2-) <=> 2'-deoxyadenosine + phosphate  (intracellular)
   Genes: Cspa_c16280 or Cspa_c16510 or Cspa_c46790

66. Adenosine ribohydrolase, EC 3.2.2.1, 3.2.2.7, 3.2.2.8
   H2O + adenosine <=> adenine + beta-D-ribose  (intracellular)
   Genes: Cspa_c16280 or Cspa_c16510 or Cspa_c46790

67. Xanthosine:orthophosphate ribosyltransferase, EC 2.4.2.-, 2.4.2.1
   9H-xanthine + alpha-D-ribose 1-phosphate(2-) <=> xanthosine + phosphate  (intracellular)
   Genes: Cspa_c16280 or Cspa_c16510 or Cspa_c46790

68. guanosine:phosphate alpha-D-ribosyltransferase, EC 2.4.2.1, 2.4.2.15
   guanine + alpha-D-ribose 1-phosphate(2-) <=> guanosine + phosphate  (intracellular)
   Genes: Cspa_c16280 or Cspa_c16510 or Cspa_c46790

69. guanosine 3'-diphosphate 5'-triphosphate 5'-phosphohydrolase, EC 3.6.1.11, 3.6.1.40
   2 H(+) + guanosine 3',5'-bis(diphosphate) + phosphate <=> H(+) + guanosine 3'-diphosphate 5'-triphosphate + H2O  (intracellular)
   Genes: Cspa_c41690

70. ATP:GTP 3'-diphosphotransferase, EC 2.7.6.5
   H(+) + AMP + guanosine 3'-diphosphate 5'-triphosphate <=> ATP + GTP  (intracellular)
   Genes: Cspa_c25660 or Cspa_c53260

71. 2',3'-Cyclic GMP 3'-nucleotidohydrolase, EC 3.1.4.16
   H2O + 2',3'-cyclic GMP <=> H(+) + 3'-GMP  (intracellular)
   Genes: Cspa_c47870 or Cspa_c50990

72. 2',3'-Cyclic AMP 3'-nucleotidohydrolase, EC 3.1.4.16
   H2O + 2',3'-cyclic AMP <=> H(+) + 3'-AMP  (intracellular)
   Genes: Cspa_c47870 or Cspa_c50990

73. ATP:dIDP phosphotransferase, EC 2.7.4.6
   dIDP + ATP <=> dITP + ADP  (intracellular)
   Genes: Cspa_c44880

Genes: Cspa_c43970, Cspa_c52440, Cspa_c55050, Cspa_c44880, Cspa_c20950, Cspa_c01050, Cspa_c24710, Cspa_c31750, Cspa_c46810, Cspa_c10680, Cspa_c02310, Cspa_c02320, Cspa_c11490, Cspa_c11530, Cspa_c11510, Cspa_c01300, Cspa_c11520, Cspa_c11500, Cspa_c13580, Cspa_c11480, Cspa_c13460, Cspa_c52630, Cspa_c01810, Cspa_c01820, Cspa_c02170, Cspa_c12790, Cspa_c00790, Cspa_c00020, Cspa_c01530, Cspa_c08810, Cspa_c09030, Cspa_c30050, Cspa_c55070, Cspa_c56230, Cspa_c02090, Cspa_c58120, Cspa_c25650, Cspa_c29600, Cspa_c16280, Cspa_c16510, Cspa_c46790, Cspa_c14780, Cspa_c04450, Cspa_c04460, Cspa_c01280, Cspa_c44750, Cspa_c30320, Cspa_c12780, Cspa_c41690, Cspa_c25660, Cspa_c53260, Cspa_c29760, Cspa_c11460, Cspa_c04680, Cspa_c47870, Cspa_c50990, Cspa_c09580, Cspa_c32960, Cspa_c11470